Phenylalanine, tyrosine and tryptophan biosynthesis in Rhodopseudomonas palustris (strain BisB18)
Subsystem of Path2Models BMID000000140581, a genome-scale metabolic model of Rhodopseudomonas palustris (strain BisB18). It holds 31 reactions and 39 genes.
The model assigns no subsystems; reactions are grouped by the KEGG pathway of their KEGG reaction, so a group may be only a fragment of its pathway. Arrows are two-way because the pipeline did not curate directions.

- H2O + D-glyceraldehyde 3-phosphate + L-tryptophan zwitterion <-> L-serine + (1S,2R)-1-C-(indol-3-yl)glycerol 3-phosphate(2-) in the intracellular. L-serine hydro-lyase [adding 1-C-(indol-3-yl)glycerol 3-phosphate; L-tryptophan and glyceraldehyde-3-phosphate-forming] (EC 4.2.1.20), encoded by RPC_0391 or RPC_0392 or RPC_0699 or MetaCyc_GH3E_396_MONOMER or MetaCyc_GH3E_397_MONOMER or MetaCyc_GH3E_709_MONOMER.
- indole + D-glyceraldehyde 3-phosphate <-> (1S,2R)-1-C-(indol-3-yl)glycerol 3-phosphate(2-) in the intracellular. (1S,2R)-1-C-(indol-3-yl)glycerol 3-phosphate D-glyceraldehyde-3-phosphate-lyase (EC 4.1.2.8, 4.2.1.20), encoded by RPC_0391 or MetaCyc_GH3E_396_MONOMER or MetaCyc_GH3E_397_MONOMER or MetaCyc_GH3E_709_MONOMER.
- H(+) + 1-(2-carboxylatophenylamino)-1-deoxy-D-ribulose 5-phosphate(3-) <-> CO(2) + H2O + (1S,2R)-1-C-(indol-3-yl)glycerol 3-phosphate(2-) in the intracellular. 1-(2-Carboxyphenylamino)-1-deoxy-D-ribulose-5-phosphate carboxy-lyase(cyclizing) (EC 4.1.1.48), encoded by RPC_2466 or MetaCyc_GH3E_2495_MONOMER.
- H(+) + prephenate <-> CO(2) + H2O + keto-phenylpyruvate in the intracellular. prephenate hydro-lyase (decarboxylating; phenylpyruvate-forming) (EC 1.3.1.12, 4.2.1.51, 4.2.1.91), encoded by RPC_3732 or MetaCyc_GH3E_3784_MONOMER.
- H(+) + L-arogenate(1-) <-> CO(2) + H2O + L-phenylalanine in the intracellular. L-arogenate hydro-lyase (decarboxylating; L-phenylalanine-forming) (EC 4.2.1.51, 4.2.1.91), encoded by RPC_3732.
- prephenate + NAD(+) <-> NADH(2-) + CO(2) + 3-(4-hydroxyphenyl)pyruvate in the intracellular. Prephenate:NAD+ oxidoreductase(decarboxylating) (EC 1.3.1.12, 1.3.1.43, 1.3.1.52), encoded by RPC_4284 or MetaCyc_GH3E_4349_MONOMER.
- 2-oxoglutarate + L-tyrosine zwitterion <-> 3-(4-hydroxyphenyl)pyruvate + L-glutamate in the intracellular. L-tyrosine:2-oxoglutarate aminotransferase (EC 2.6.1.1, 2.6.1.5, 2.6.1.57, 2.6.1.9), encoded by RPC_4122 or RPC_4283.
- CO(2) + 3-(4-hydroxyphenyl)pyruvate + NADPH <-> NADP(+) + prephenate in the intracellular. Prephenate:NADP+ oxidoreductase(decarboxylating) (EC 1.3.1.13, 1.3.1.43), encoded by RPC_4284.
- H(+) + NADPH + 3-Dehydroshikimate <-> NADP(+) + shikimate in the intracellular. Shikimate:NADP+ 3-oxidoreductase (EC 1.1.1.25, 1.1.1.282), encoded by RPC_4117 or MetaCyc_GH3E_4173_MONOMER.
- CO(2) + NADPH + L-tyrosine zwitterion <-> NADP(+) + L-arogenate(1-) in the intracellular. L-arogenate:NADP+ oxidoreductase (EC 1.3.1.43, 1.3.1.78, 1.3.1.79), encoded by RPC_4284.
- NADH(2-) + CO(2) + L-tyrosine zwitterion <-> L-arogenate(1-) + NAD(+) in the intracellular. L-arogenate:NAD+ oxidoreductase (EC 1.3.1.43, 1.3.1.79), encoded by RPC_4284.
- H2O + NAD(+) + L-phenylalanine <-> H(+) + NADH(2-) + NH4(+) + keto-phenylpyruvate in the intracellular. L-phenylalanine:NAD+ oxidoreductase (deaminating) (EC 1.4.1.20, 1.4.1.9), encoded by RPC_4122 or RPC_4283.
- H(+) + NADH(2-) + 3-Dehydroshikimate <-> shikimate + NAD(+) in the intracellular. shikimate:NAD+ 3-oxidoreductase (EC 1.1.1.-, 1.1.1.25, 1.1.1.282), encoded by RPC_4117.
- H(+) + 3-phosphoshikimate + ADP <-> ATP + shikimate in the intracellular. ATP:shikimate 3-phosphotransferase (EC 2.7.1.71), encoded by RPC_0532 or MetaCyc_GH3E_101_MONOMER or MetaCyc_GH3E_539_MONOMER.
- 3-Dehydroshikimate + pyrroloquinoline quinol(3-) <-> pyrroloquinoline quinone + shikimate in the intracellular. Shikimate:pyrroloquinoline-quinone 3-oxidoreductase (EC 1.1.5.8, 1.1.99.25), encoded by RPC_4117.
- H(+) + anthranilate + H2O + pyruvate <-> NH4(+) + chorismate(2-) in the intracellular. chorismate pyruvate-lyase (amino-accepting; anthranilate-forming) (EC 4.1.3.27), encoded by RPC_4388.
- chorismate(2-) + phosphate <-> 5-O-(1-carboxylatovinyl)-3-phosphonatoshikimate in the intracellular. 5-O-(1-Carboxyvinyl)-3-phosphoshikimate phosphate-lyase (chorismate-forming) (EC 4.2.3.5), encoded by RPC_1142 or MetaCyc_GH3E_1155_MONOMER.
- 3-phosphoshikimate + phosphoenolpyruvate <-> 5-O-(1-carboxylatovinyl)-3-phosphonatoshikimate + phosphate in the intracellular. Phosphoenolpyruvate:3-phosphoshikimate 5-O-(1-carboxyvinyl)-transferase (EC 2.5.1.19), encoded by RPC_0400 or MetaCyc_GH3E_405_MONOMER.
- H(+) + anthranilate + pyruvate + L-glutamate <-> chorismate(2-) + L-glutamine zwitterion in the intracellular. Chorismate pyruvate-lyase (amino-accepting) (EC 4.1.3.27), encoded by RPC_4388 or MetaCyc_GH3E_4454_MONOMER.
- chorismate(2-) <-> prephenate in the intracellular. Chorismate pyruvatemutase (EC 5.4.99.5), encoded by MetaCyc_GH3E_4349_MONOMER.
- H2O + dioxygen + L-phenylalanine <-> NH4(+) + keto-phenylpyruvate + hydrogen peroxide in the intracellular. L-Phenylalanine:oxygen oxidoreductase (deaminating) (EC 1.4.3.2), encoded by RPC_4122 or RPC_4283.
- H(+) + H2O + dioxygen + L-tyrosine zwitterion <-> H(+) + NH4(+) + 3-(4-hydroxyphenyl)pyruvate + hydrogen peroxide in the intracellular. L-Tyrosine:oxygen oxidoreductase (deaminating) (EC 1.4.3.2), encoded by RPC_4122 or RPC_4283.
- pyruvate + L-tyrosine zwitterion <-> 3-(4-hydroxyphenyl)pyruvate + L-alanine zwitterion in the intracellular. L-tyrosine:pyruvate aminotransferase (EC 2.6.1.58), encoded by RPC_4122 or RPC_4283.
- pyruvate + L-phenylalanine <-> keto-phenylpyruvate + L-alanine zwitterion in the intracellular. L-phenylalanine:pyruvate aminotransferase (EC 2.6.1.58), encoded by RPC_4122 or RPC_4283.
- 2-oxoglutarate + L-phenylalanine <-> keto-phenylpyruvate + L-glutamate in the intracellular. L-Phenylalanine:2-oxoglutarate aminotransferase (EC 2.6.1.1, 2.6.1.24, 2.6.1.42, 2.6.1.5, 2.6.1.57, 2.6.1.58, 2.6.1.60, 2.6.1.7, 2.6.1.9), encoded by RPC_4283 or RPC_4122 or MetaCyc_GH3E_4178_MONOMER.
- H2O + L-tryptophan zwitterion <-> indole + L-serine in the intracellular. L-serine hydro-lyase (adding indole; L-tryptophan-forming) (EC 4.2.1.122, 4.2.1.20), encoded by RPC_0392 or RPC_0699 or RPC_0391 or MetaCyc_GH3E_396_MONOMER or MetaCyc_GH3E_397_MONOMER or MetaCyc_GH3E_709_MONOMER.
- H2O + D-erythrose 4-phosphate(2-) + phosphoenolpyruvate <-> 7-phospho-2-dehydro-3-deoxy-D-arabino-heptonate + phosphate in the intracellular. Phosphoenolpyruvate:D-erythrose-4-phosphate C-(1-carboxyvinyl)transferase (phosphate hydrolysing, 2-carboxy-2-oxoethyl-forming) (EC 2.5.1.54, 4.1.2.15), encoded by RPC_2080 or MetaCyc_GH3E_1056_MONOMER or MetaCyc_GH3E_2105_MONOMER.
- (-)-3-dehydroquinate + phosphate <-> 7-phospho-2-dehydro-3-deoxy-D-arabino-heptonate in the intracellular. 2-Dehydro-3-deoxy-D-arabino-heptonate 7-phosphate phosphate-lyase (cyclyzing) (EC 4.2.3.4, 4.6.1.3), encoded by RPC_0533 or RPC_4194 or MetaCyc_GH3E_540_MONOMER or MetaCyc_GH3E_4250_MONOMER.
- anthranilate + 5-phosphoribosyl diphosphate <-> diphosphate(3-) + N-(5-phosphonato-beta-D-ribosyl)anthranilate in the intracellular. N-(5-Phospho-D-ribosyl)anthranilate:pyrophosphate phosphoribosyl-transferase (EC 2.4.2.18), encoded by RPC_2467 or MetaCyc_GH3E_2496_MONOMER.
- N-(5-phosphonato-beta-D-ribosyl)anthranilate <-> 1-(2-carboxylatophenylamino)-1-deoxy-D-ribulose 5-phosphate(3-) in the intracellular. N-(5-Phospho-beta-D-ribosyl)anthranilate ketol-isomerase (EC 5.3.1.24), encoded by RPC_0393 or MetaCyc_GH3E_398_MONOMER.
- H2O + 3-Dehydroshikimate <-> (-)-3-dehydroquinate in the intracellular. 3-Dehydroquinate hydro-lyase (EC 4.2.1.10), encoded by RPC_2867 or MetaCyc_GH3E_2903_MONOMER.